Lactobacillus farciminis strain 8-2 (Tjmoutinho/Lactobacillus): Folate biosynthesis
Organism: Companilactobacillus farciminis
8 reactions and 4 genes.
The model file names no subsystems; reactions are grouped by the subsystem or pathway that their identifiers have in BiGG, VMH, KEGG or MetaCyc, so a group may be only a fragment of its pathway.

reaction | equation | compartment | EC | gene rule | PMID
rxn02201_c: 2-amino-4-hydroxy-6-hydroxymethyl-7,8-dihydropteridine-diphosphate:4-aminobenzoate 2-amino-4-hydroxydihydropteridine-6-methenyltransferase | ABEE + 2-Amino-4-hydroxy-6-hydroxymethyl-7-8-dihydropteridinediphosphate -> PPi + H+ + Dihydropteroate | cytosol | 2.5.1.15 | 1612_._31_._peg_._2197 | -
rxn02200_c: 2-amino-4-hydroxy-6-hydroxymethyl-7,8-dihydropteridine:4-aminobenzoate 2-amino-4-hydroxydihydropteridine-6-methenyltransferase | ABEE + 6-hydroxymethyl dihydropterin <-> H2O + Dihydropteroate | cytosol | 2.5.1.15 | 1612_._31_._peg_._2197 | -
rxn01603_c: 7,8-dihydropteroate:L-glutamate ligase (ADP-forming) | ATP + L-Glutamate + Dihydropteroate -> ADP + Phosphate + H+ + Dihydrofolate | cytosol | 6.3.2.12, 6.3.2.17 | (1612_._31_._peg_._1117 or 1612_._31_._peg_._58) and (1612_._31_._peg_._1117 or 1612_._31_._peg_._58) | -
rxn00302_c: GTP 8,9-hydrolase | H2O + GTP -> Formamidopyrimidine nucleoside triphosphate | cytosol | 3.5.4.16 | 1612_._31_._peg_._1923 | -
rxn03419_c: formamidopyrimidine nucleoside triphosphate amidohydrolase | H2O + Formamidopyrimidine nucleoside triphosphate <-> Formate + H+ + 2,5-Diaminopyrimidine nucleoside triphosphate | cytosol | 3.5.4.16 | 1612_._31_._peg_._1923 | -
rxn03421_c: 2,5-Diaminopyrimidine nucleoside triphosphate mutase | 2,5-Diaminopyrimidine nucleoside triphosphate <-> 2,5-Diamino-6-(5'-triphosphoryl-3',4'-trihydroxy-2'-oxopentyl)- amino-4-oxopyrimidine | cytosol | 3.5.4.16 | 1612_._31_._peg_._1923 | -
rxn03174_c: 2-Amino-4-hydroxy-6-(erythro-1,2,3-trihydroxypropyl) dihydropteridine triphosphate hydrolase | 2,5-Diamino-6-(5'-triphosphoryl-3',4'-trihydroxy-2'-oxopentyl)- amino-4-oxopyrimidine -> H2O + 7,8-Dihydroneopterin 3'-triphosphate | cytosol | 3.5.4.16 | 1612_._31_._peg_._1923 | -
rxn00689_c: Tetrahydrofolate:L-glutamate gamma-ligase (ADP-forming) | ATP + L-Glutamate + Tetrahydrofolate -> ADP + Phosphate + H+ + THF-L-glutamate | cytosol | 6.3.2.17 | (1612_._31_._peg_._1117 or 1612_._31_._peg_._58) and (1612_._31_._peg_._1117 or 1612_._31_._peg_._58) | -

Genes: 1612_._31_._peg_._2197, 1612_._31_._peg_._1923, 1612_._31_._peg_._1117, 1612_._31_._peg_._58